One subsystem of draft (Fxe/biomodels), a genome-scale metabolic model of an organism or community that the file does not name: 47 reactions.

1. ATP:UDP phosphotransferase, EC 2.7.4.6
   ATP + UDP ⇌ ADP + UTP  (cytoplasm)

2. UTP:cytidine 5-phosphotransferase, EC 2.7.1.48
   UTP + Cytidine ⇌ UDP + CMP  (cytoplasm)

3. UTP:ammonia ligase, EC 6.3.4.2
   ATP + Ammonia + UTP → ADP + Orthophosphate + CTP  (cytoplasm)

4. CTP aminohydrolase, EC 3.5.4.13
   H2O + CTP → Ammonia + UTP  (cytoplasm)

5. UTP:L-glutamine amido-ligase, EC 6.3.4.2
   H2O + ATP + L-Glutamine + UTP → ADP + Orthophosphate + L-Glutamate + CTP  (cytoplasm)

6. ATP:CDP phosphotransferase, EC 2.7.4.6
   ATP + CDP ⇌ ADP + CTP  (cytoplasm)

7. Uridine triphosphate pyrophosphohydrolase, EC 3.6.1.19, 3.6.1.8
   H2O + UTP → Diphosphate + UMP  (cytoplasm)

8. ATP:UMP phosphotransferase, EC 2.7.4.14, 2.7.4.22, 2.7.4.4, 6.3.2.1
   ATP + UMP ⇌ ADP + UDP  (cytoplasm)

9. Uridine 5-monophosphate phosphohydrolase, EC 3.1.3.5
   H2O + UMP → Orthophosphate + Uridine  (cytoplasm)

10. ATP:uridine 5-phosphotransferase, EC 2.7.1.48
   ATP + Uridine → ADP + UMP  (cytoplasm)

11. dGTP:uridine 5-phosphotransferase, EC 2.7.1.48
   dGTP + Uridine ⇌ UMP + dGDP  (cytoplasm)

12. dCTP:uridine 5-phosphotransferase, EC 2.7.1.48
   UMP + dCDP → Uridine + dCTP  (cytoplasm)

13. UTP:uridine 5-phosphotransferase, EC 2.7.1.48
   UTP + Uridine → UDP + UMP  (cytoplasm)

14. dUTP:uridine 5-phosphotransferase, EC 2.7.1.48
   UMP + dUDP → Uridine + dUTP  (cytoplasm)

15. dUTP nucleotidohydrolase, EC 3.6.1.19, 3.6.1.23
   H2O + dUTP → Diphosphate + dUMP  (cytoplasm)

16. ATP:dUMP phosphotransferase, EC 2.7.4.4, 2.7.4.9
   ATP + dUMP ⇌ ADP + dUDP  (cytoplasm)

17. ATP:dUDP phosphotransferase, EC 2.7.4.6
   ATP + dUDP ⇌ ADP + dUTP  (cytoplasm)

18. 2-Deoxyuridine 5-monophosphate phosphohydrolase, EC 3.1.3.5
   H2O + dUMP → Orthophosphate + Deoxyuridine  (cytoplasm)

19. 5,10-methylenetetrahydrofolate,NADPH:dUMP C-methyltransferase, EC 2.1.1.148
   NADPH + H+ + 5_10-Methylenetetrahydrofolate + dUMP → NADP+ + Tetrahydrofolate + dTMP  (cytoplasm)

20. Thymidylate 5-phosphohydrolase, EC 3.1.3.35, 3.1.3.5
   H2O + dTMP → Orthophosphate + Thymidine  (cytoplasm)

21. ATP:dTMP phosphotransferase, EC 2.7.4.9
   ATP + dTMP ⇌ ADP + dTDP  (cytoplasm)

22. ATP:dTDP phosphotransferase, EC 2.7.4.6
   ATP + dTDP → ADP + dTTP  (cytoplasm)

23. dTTP:cytidine 5-phosphotransferase, EC 2.7.1.48
   CMP + dTDP ⇌ dTTP + Cytidine  (cytoplasm)

24. ATP:cytidine 5-phosphotransferase, EC 2.7.1.48
   ATP + Cytidine → ADP + CMP  (cytoplasm)

25. dATP:cytidine 5-phosphotransferase, EC 2.7.1.48
   dATP + Cytidine ⇌ CMP + dADP  (cytoplasm)

26. dGTP:cytidine 5-phosphotransferase, EC 2.7.1.48
   dGTP + Cytidine ⇌ CMP + dGDP  (cytoplasm)

27. Cytidine ribohydrolase, EC 2.3.3.8
   H2O + Cytidine → D-Ribose + Cytosine  (cytoplasm)

28. Cytosine aminohydrolase, EC 3.5.4.1
   H2O + Cytosine → Ammonia + Uracil  (cytoplasm)

29. uracil hydrolyase, EC 4.2.1.70
   Uracil + D-Ribose 5-phosphate ⇌ H2O + Pseudouridine 5-phosphate  (cytoplasm)

30. UMP:diphosphate phospho-alpha-D-ribosyltransferase, EC 2.4.2.9
   Uracil + 5-Phospho-alpha-D-ribose 1-diphosphate → Diphosphate + UMP  (cytoplasm)

31. dCTP aminohydrolase, EC 3.5.4.13
   H2O + dCTP → Ammonia + dUTP  (cytoplasm)

32. cytidine-5-monophosphate phosphohydrolase, EC 3.1.3.5
   H2O + CMP → Orthophosphate + Cytidine  (cytoplasm)

33. ATP:CMP phosphotransferase, EC 2.7.4.14, 6.3.2.1
   ATP + CMP ⇌ ADP + CDP  (cytoplasm)

34. CTP:pyruvate 2-O-phosphotransferase, EC 2.7.1.40
   Phosphoenolpyruvate + CDP → Pyruvate + CTP  (cytoplasm)

35. 2-Deoxycytidine diphosphate:oxidized-thioredoxin 2-oxidoreductase, EC 1.17.4.1
   CDP + Thioredoxin → H2O + Thioredoxin disulfide + dCDP  (cytoplasm)

36. NADPH:oxidized-thioredoxin oxidoreductase, EC 1.8.1.9
   NADP+ + Thioredoxin ⇌ NADPH + H+ + Thioredoxin disulfide  (cytoplasm)

37. ATP:dCMP phosphotransferase, EC 2.7.4.14, 6.3.2.1
   ATP + dCMP ⇌ ADP + dCDP  (cytoplasm)

38. ATP:dCDP phosphotransferase, EC 2.7.4.6
   ATP + dCDP → ADP + dCTP  (cytoplasm)

39. dCTP:cytidine 5-phosphotransferase, EC 2.7.1.48
   CMP + dCDP → dCTP + Cytidine  (cytoplasm)

40. hydrogen-carbonate:L-glutamine amido-ligase, EC 2.1.3.2, 3.5.2.3, 6.3.5.5
   H2O + 2 ATP + L-Glutamine + H+ + HCO3- → 2 ADP + Orthophosphate + L-Glutamate + Carbamoyl phosphate  (cytoplasm)

41. carbamoyl-phosphate:L-aspartate carbamoyltransferase, EC 2.1.3.2, 3.5.2.3, 6.3.5.5
   L-Aspartate + Carbamoyl phosphate ⇌ Orthophosphate + N-Carbamoyl-L-aspartate  (cytoplasm)

42. (S)-dihydroorotate amidohydrolase, EC 2.1.3.2, 3.5.2.3, 6.3.5.5
   H2O + (S)-Dihydroorotate ⇌ N-Carbamoyl-L-aspartate  (cytoplasm)

43. UTP:pyruvate 2-O-phosphotransferase, EC 2.7.1.40
   UDP + Phosphoenolpyruvate → Pyruvate + UTP  (cytoplasm)

44. orotidine-5-phosphate carboxy-lyase, EC 2.4.2.10, 4.1.1.23
   Orotidine 5-phosphate → CO2 + UMP  (cytoplasm)

45. 2-Deoxycytidine 5-monophosphate phosphohydrolase, EC 3.1.3.5
   H2O + dCMP → Orthophosphate + Deoxycytidine  (cytoplasm)

46. (S)-dihydroorotate:fumarate oxidoreductase, EC 1.3.98.1
   (S)-Dihydroorotate [cytoplasm] + Plastoquinone [thylakoid_lumen] → Orotate [cytoplasm] + Plastoquinol [thylakoid_lumen]

47. Orotidine-5-phosphate:diphosphate phospho-alpha-D-ribosyl-transferase, EC 2.4.2.10, 4.1.1.23
   Diphosphate + Orotidine 5-phosphate ⇌ 5-Phospho-alpha-D-ribose 1-diphosphate + Orotate  (cytoplasm)

Subsystem: Pyrimidine metabolism